One subsystem of Clostridium_acetobutylicum_EA_2018_SEED_model (marcelo-nd/bacarena_DF), a genome-scale metabolic model of Clostridium acetobutylicum EA 2018: 6 reactions and 4 genes.
The model file names no subsystems; reactions are grouped by the subsystem or pathway that their identifiers have in BiGG, VMH, KEGG or MetaCyc, so a group may be only a fragment of its pathway.

reaction | equation | compartment | EC | gene rule | PMID
D-erythrose 4-phosphate:NAD+ oxidoreductase | H2O + NAD + D-Erythrose4-phosphate => NADH + 2 H+ + 4-Phosphoerythronate | cytosol_0 | 1.2.1.72 | fig|863638.3.peg.736 | -
ATP:pyridoxal 5'-phosphotransferase | ATP + Pyridoxal <=> ADP + Pyridoxal phosphate + H+ | cytosol_0 | 2.7.1.35 | fig|863638.3.peg.1661 or fig|863638.3.peg.1271 | -
O-Phospho-4-hydroxy-L-threonine phospho-lyase (adding water) | H2O + 4-(Phosphonooxy)-threonine => Phosphate + 4-Hydroxy-L-threonine | cytosol_0 | 4.2.3.1 | fig|863638.3.peg.1032 | -
ATP pyridoxine 5 phosphotransferase | ATP + Pyridoxol <=> ADP + H+ + Pyridoxine phosphate | cytosol_0 | 2.7.1.-, 2.7.1.35 | fig|863638.3.peg.1661 or fig|863638.3.peg.1271 | -
ATP:pyridoxal 5'-phosphotransferase | ATP + PM <=> ADP + H+ + Pyridoxamine phosphate | cytosol_0 | 2.7.1.35 | fig|863638.3.peg.1661 or fig|863638.3.peg.1271 | -
Pyridoxal 5 phosphate synthase | L-Glutamine + Glyceraldehyde3-phosphate + D-Ribulose5-phosphate => 3 H2O + L-Glutamate + Phosphate + Pyridoxal phosphate + H+ | cytosol_0 | - | unknown gene | -

Genes: fig|863638.3.peg.736, fig|863638.3.peg.1661, fig|863638.3.peg.1271, fig|863638.3.peg.1032

Subsystem: Vitamin B6 metabolism